One subsystem of Andres (Talon-Jost/SynCom), a genome-scale metabolic model of an organism or community that the file does not name: 4 reactions and 4 genes.

- ATP + Acetate ⇌ ADP + Acetylphosphate in the cytosol. ATP:acetate phosphotransferase (EC 2.7.2.15, 2.7.2.1), encoded by gnl_DSMZ_unitig_0_quiver_consensus_1218742_1219917. KEGG R00315; MetaNetX MNXR95269.
- H2O + 5-10-Methenyltetrahydrofolate ⇌ H+ + 10-Formyltetrahydrofolate in the cytosol. 5,10-Methenyltetrahydrofolate 5-hydrolase(decyclizing) (EC 3.5.4.9), encoded by gnl_DSMZ_unitig_0_quiver_consensus_4615439_4616287. KEGG R01655; MetaNetX MNXR101748.
- H2O + 10-Formyltetrahydrofolate → H+ + Formate + Tetrahydrofolate in the cytosol. 10-Formyltetrahydrofolate amidohydrolase (EC 3.5.1.10), encoded by gnl_DSMZ_unitig_0_quiver_consensus_5548771_5547938. KEGG R00944; MetaNetX MNXR99669.
- H2O + H+ + Guanine → NH3 + XAN in the cytosol. Guanine aminohydrolase (EC 3.5.4.3), encoded by gnl_DSMZ_unitig_0_quiver_consensus_2059684_2058377. KEGG R01676; MetaNetX MNXR100464.

Subsystem: purine nucleobases degradation I (anaerobic)